Reactions with no subsystem in Porphyromonas gingivalis
Subsystem of 837.83 (emmamglass/PATHGENN), a genome-scale metabolic model of Porphyromonas gingivalis. It holds 79 reactions and 73 genes.
Identifiers like tjr:TherJR_1765 are KEGG genes, often of other species, which seem to stand in for this genome's matching genes.

1. Pled (rxn26310_c), EC 2.7.7.65
   2 GTP <-> 2 PPi + 2 H+ + cdiGMP  (cytosol)
   Genes: tjr:TherJR_1765 or drm:Dred_1554 or arb:A9P82_06070 or msj:MSSAC_2753 or des:DSOUD_1479

2. CTP:tRNA cytidylyltransferase (rxn16221_c), EC 2.7.7.72
   CTP + tRNA with a 3' cytidine <-> tRNA with a 3' CC + PPi + H+  (cytosol)
   Genes: xop:PXO_04446 or gfo:GFO_2283

3. ATP:tRNA adenylyltransferase (rxn16223_c), EC 2.7.7.72
   ATP + tRNA with a 3' CC <-> tRNA with a 3' CCA end + PPi + H+  (cytosol)
   Genes: xop:PXO_04446 or gfo:GFO_2283

4. dTDPglucose 4-epimerase (rxn32605_c), EC 5.1.3.2
   dTDPglucose <-> dTDP-galactose  (cytosol)
   Genes: pgi:PG_0347 or tcb:TCARB_0883 or pgi:PG_1954 or dtr:RSDT_0942

5. NADH:(quinone-acceptor) oxidoreductase (rxn06429_c), EC 1.6.5.2
   Vitamin K + NADH + H+ <-> Reduced Vitamin K + NAD  (cytosol)
   Genes: cvi:CV_0290 or dwd:DSCW_49790

6. Hydrogen Sulfide Nadp Oxidoreductase (rxn31408_c)
   H2S + 3 H2O + NADP <-> Sulfite + NADPH + 5 H+  (cytosol)
   Genes: sse:Ssed_3767 or gbr:Gbro_1906

7. O3-Acetyl-L-serine acetate-lyase (adding hydrogen sulfide) (rxn33241_c), EC 2.5.1.47, 2.5.1.49
   H2S2O3 + O-Acetyl-L-serine + trdrd <-> Acetate + H+ + Sulfite + L-Cysteine + trdox  (cytosol)
   Genes: pfla:Pflav_073950

8. Protein biosynthesis (protein_rxn)
   0.25 L-Proline + 0.5 L-Alanine + 0.25 L-Arginine + 0.5 L-Asparagine + 0.5 L-Aspartate + 0.05 L-Cysteine + 0.25 L-Glutamine + 0.5 L-Glutamate + 0.5 Glycine + 0.05 L-Histidine + 0.5 L-Isoleucine + 0.5 L-Leucine + 0.5 L-Lysine + 0.25 L-Methionine + 0.5 L-Phenylalanine + 0.5 L-Serine + 0.5 L-Threonine + 0.05 L-Tryptophan + 0.25 L-Tyrosine + 0.5 L-Valine + H2O + 20 ATP -> Protein biosynthesis + 20 ADP + 20 Phosphate  (cytosol)

9. Biomass Reaction (biomass_GmNeg)
   0.4 Protein biosynthesis + 0.15 RNA transcription + 0.05 DNA replication + 0.05 Lipid + 0.2 Cofactor Pool + 20 H2O + 20 ATP -> Biomass + 20 ADP + 20 Phosphate  (cytosol)

10. Monocarboxylic acid amide amidohydrolase (rxn06522_c), EC 3.5.1.4
   Monocarboxylic acid amide + H2O <-> Carboxylic acid + NH3  (cytosol)
   Genes: lagg:B0E33_10030 or vei:Veis_0353

11. N-Acetylmuramoyl-Ala amidohydrolase (rxn02875_c), EC 3.5.1.28
   N-Acetylmuramoyl-Ala + H2O <-> N-Acetyl-D-muramoate + L-Alanine  (cytosol)
   Genes: asm:MOUSESFB_0218 or roc:HF520_02550 or sde:Sde_2670 or btf:YBT020_26085 or asb:RATSFB_0177 or afla:FHG64_01435 or pgt:PGTDC60_0316 or cno:NT01CX_2157 or eho:A9798_14935 or bcoa:BF29_895 or pgi:PG_1048

12. ATP:N-acetyl-D-hexosamine 1-phosphotransferase (rxn15880_c), EC 2.7.1.162
   N-Acetyl-D-hexosamine + ATP <-> 2-acetamido-2-deoxy-1-O-phosphonato-alpha-D-glucopyranose + ADP + H+  (cytosol)
   Genes: bbrj:B7017_1781

13. ATP:N-acetyl-D-glucosamine 1-phosphotransferase (rxn15882_c), EC 2.7.1.162
   ATP + N-Acetyl-beta-D-glucosamine <-> ADP + H+ + 2-acetamido-2-deoxy-1-O-phosphonato-alpha-D-glucopyranose  (cytosol)
   Genes: rva:Rvan_3095

14. 2-oxoglutarate synthase (rxn31312_c), EC 1.2.7.3
   Succinyl-CoA + CO2 + H+ + Reducedferredoxin <-> CoA + 2-Oxoglutarate + Oxidizedferredoxin  (cytosol)
   Genes: pgi:PG_0429 or pgt:PGTDC60_0081 or pgn:PGN_1753 or pgi:PG_1813 or pgi:PG_1809 or pgt:PGTDC60_1550 or pbf:CFX0092_A0464

15. rxn43849_c, EC 2.6.1.111
   2-Oxoglutarate + 3-Aminobutanoyl-CoA <-> L-Glutamate + Acetoacetyl-CoA  (cytosol)

16. Alpha-Amylase, Amy3, Putative / 1,4-Alpha-D-Glucan Glucanohydrolase, Putative (rxn31228_c), EC 3.2.1.1
   Starch <-> Dextrin  (cytosol)
   Genes: mtt:Ftrac_1978 or hyh:D3Y59_02700 or pgi:PG_1683

17. ATP:adenylylsulfate 3'-phosphotransferase (rxn03372_c), EC 2.7.1.25
   Adenylylselenate + ATP <-> 3'-Phosphoadenylylselenate + ADP + H+  (cytosol)
   Genes: bju:BJ6T_83700 or nde:NIDE0411 or asz:ASN_3690 or cad:Curi_c25190 or noa:BKM31_10935

18. UDP-glucose:ditrans,octacis-undecaprenyl-phosphate glucose phosphotransferase (rxn16485_c), EC 2.7.8.31
   (2Z,6Z,10Z,14Z,18Z,22Z,26Z,30Z,34E,38E)-3,7,11,15,19,23,27,31,35,39,43-undecamethyltetratetraconta-2,6,10,14,18,22,26,30,34,38,42-undecaen-1-yl phosphate + UDP-glucose <-> alpha-D-Glucopyranosyl-diphospho-ditrans,octacis-undecaprenol + UMP  (cytosol)
   Genes: psuw:WQ53_08570 or pbor:BSF38_00473

19. 4-(phosphonooxy)threonine:NAD oxidoreductase (rxn11663_c), EC 1.1.1.262
   NAD + 4-(Phosphonooxy)-threonine -> NADH + CO2 + 3-Amino-2-oxopropyl phosphate  (cytosol)
   Genes: pgi:PG_2067 or rhj:HZY79_12550

20. 3'(2'),5'-BISPHOSPHATE-NUCLEOTIDASE-RXN (rxn32810_c), EC 3.1.3.7
   Adenosine 3-5-bisphosphate + H2O -> Phosphate + AMP  (cytosol)
   Genes: dat:HRM2_10850 or pgn:PGN_1187

21. UDP-N-acetyl-D-glucosamine:protein-O-beta-N-acetyl-D-glucosaminyl transferase (rxn16520_c), EC 2.4.1.255
   [Protein]-L-serine + UDP-N-acetylglucosamine <-> [Protein]-3-O-(N-acetyl-D-glucosaminyl)-L-serine + UDP  (cytosol)
   Genes: mana:MAMMFC1_02625

22. tRNA-guanine:queuine tRNA-ribosyltransferase (rxn06485_c), EC 2.4.2.29
   Base Q + tRNA guanine <-> tRNA queuine + Guanine  (cytosol)
   Genes: pgi:PG_0500 or psf:PSE_3210

23. tRNA containing 5-carboxymethylaminomethyl-2-thiouridine:oxygenoxidoreductase (rxn13976_c), EC 1.5.3.-
   tRNA containing cnm5s2U + H2O + O2 <-> tRNA containing 5-aminomethyl-2-thiouridine + H2O2 + Glyoxalate  (cytosol)
   Genes: lhk:LHK_00957

24. S-adenosyl-L-methionine:tRNA 5-methylaminomethyl-2-thiouridinemethyltransferase (rxn14216_c), EC 2.1.1.61
   tRNA containing 5-aminomethyl-2-thiouridine + S-Adenosyl-L-methionine <-> tRNA containing 5-methylaminomethyl-2-thiouridylate + S-Adenosyl-homocysteine + H+  (cytosol)
   Genes: lhk:LHK_00957

25. Purine-Nucleoside:Phosphate Ribosyltransferase (rxn01684_c), EC 2.4.2.1
   Purine + Ribose 1-phosphate -> Nebularine + Phosphate  (cytosol)
   Genes: pgi:PG_0558

26. R05617_c (rxn31476_c)
   37 1-4-Dihydroxy-2-naphthoate + 14 Farnesylfarnesylgeraniol <-> 27 CO2 + 14 PPi + 135 H+ + 47 2dmmq7  (cytosol)
   Genes: pgi:PG_2187

27. Atp:L-Selenomethione S-Adenosyltransferase (rxn03264_c), EC 2.5.1.6
   H2O + ATP + Selenomethionine <-> Se-Adenosylselenomethionine + Phosphate + PPi + H+  (cytosol)
   Genes: pgi:PG_1896

28. [enzyme]-S-sulfanylcysteine:tRNA-uridine sulfurtransferase(ATP-hydrolysing) (rxn14132_c), EC 2.8.1.4
   tRNA uridine + C15812 + ATP <-> tRNA containing s2U + C15811 + PPi + AMP  (cytosol)
   Genes: pgi:PG_0268

29. Cytochrome C Oxidase (rxn33884_c), EC 1.7.2.1, 1.9.3.1
   O2 + 4 H+ + 4 Cytochrome c2+ <-> 2 H2O + 4 Cytochrome c3+  (cytosol)
   Genes: hhy:Halhy_4875

30. GDP-mannose:D-Glc-beta-(1->4)-Glc-alpha-1-diphospho-ditrans,octacis-undecaprenol 3-alpha-mannosyltransferase (rxn16581_c), EC 2.4.1.252
   D-Glc-beta-(1->4)-Glc-alpha-1-diphospho-ditrans,octacis-undecaprenol + GDP-mannose <-> D-Man-alpha-(1->3)-D-Glc-beta-(1->4)-D-Glc-alpha-1-diphospho-ditrans,octacis-undecaprenol + GDP  (cytosol)
   Genes: hmc:HYPMC_1765

31. Udp-N-Acetyl-D-Galactosamine:D-Glucuronyl-N-Acetyl-1,3-Beta-D-Galactosaminylproteoglycan Beta-1,4-N-Acetylgalactosaminyltransferase (rxn06741_c), EC 2.4.1.175
   D-Glucuronyl-N-acetyl-1,3-beta-D-galactosaminylproteoglycan + UDP-N-acetyl-D-galactosamine <-> N-Acetyl-beta-D-galactosaminyl-1,4-beta-D-glucuronyl-N-acetyl-1,3- beta-D-galactosaminylproteoglycan + UDP  (cytosol)
   Genes: this:HZT40_01845

32. Protein N6 Octanoyl Lysine Sulfur Sulfurtransferase (rxn31528_c)
   2 S + S-Adenosyl-L-methionine + Protein N6-(octanoyl)lysine <-> Protein N6-(lipoyl)lysine + L-Methionine + H+ + 5'-Deoxyadenosine  (cytosol)
   Genes: pgi:PG_0504

33. Nicotinate Nucleotide Pyrophosphate Phosphoribosyltransferase Carboxylating (rxn31437_c)
   H+ + 5 PRPP + 3 Quinolinate -> 13 CO + 6 PPi + 3 Nicotinate ribonucleotide  (cytosol)
   Genes: pgn:PGN_0534

34. Udp Glucose Nad 6 Oxidoreductase (rxn31394_c)
   H2O + NAD + UDP-glucose -> NADH + 4 H+ + UDPglucuronate  (cytosol)
   Genes: pgi:PG_1143

35. Alpha-D-Glucuronate:N-Acetyl-Beta-D-Galactosaminyl-(1->4)-Beta-D-Glucuronosyl-Proteoglycan 3-Beta-Glucuronosyltransferase (rxn07241_c), EC 2.4.1.226
   N-Acetyl-beta-D-galactosaminyl-(1->4)-beta-D- glucuronosylproteoglycan + UDPglucuronate <-> beta-D-Glucuronosyl-(1->3)-N-acetyl-beta-D-galactosaminyl-(1->4)- beta-D-glucuronosylproteoglycan + UDP  (cytosol)
   Genes: this:HZT40_01845

36. Melibiose Galactohydrolase (Glc-A) (rxn34775_c)
   H2O + Melibiose <-> Galactose + ALPHA-D-GLUCOSE  (cytosol)
   Genes: pgi:PG_0085

37. B-Galactosidase (rxn29965_c), EC 3.2.1.108, 3.2.1.23
   Galactose + D-Glucose -> LACT + H2O  (cytosol)
   Genes: alus:STSP2_02529 or pgi:PG_0665 or pgn:PGN_1045

38. Dihydrolipoamide Dehydrogenase (rxn38078_c), EC 1.8.1.4
   Dihydrolipoamide + NAD <-> Lipoamide + NADH + H+  (cytosol)
   Genes: pgi:PG_0802

39. 3-Methyl-2-Oxobutanoate:Lipoamide Oxidoreductase(Decarboxylating And Acceptor-2-Methylpropanoylating) (rxn30541_c), EC 1.2.4.4
   H+ + 3-Methyl-2-oxobutanoate + Lipoamide -> S-(2-Methylpropionyl)-dihydrolipoamide + CO2  (cytosol)
   Genes: sta:STHERM_c19760

40. 2-oxoisovalerate dehydrogenase, putative / 3-methyl-2-oxobutanoate dehydrogenase, putative / branched-chain alpha-keto acid dehydrogenase E1 alpha subunit, putative (rxn31250_c), EC 1.2.4.4
   2-Oxo-3-methylvalerate + H+ + Lipoamide <-> S-(2-Methylbutanoyl)-dihydrolipoamide + CO2  (cytosol)
   Genes: sta:STHERM_c19760

41. Fadh2:Nad+ Oxidoreductase (rxn08458_c), EC 1.5.1.37
   NADH + FAD + H+ <-> NAD + FADH2  (cytosol)
   Genes: psil:PMA3_18105

42. Reduced-Riboflavin:Nad+ Oxidoreductase (rxn08521_c), EC 1.5.1.30, 1.5.1.41
   NADH + 2 H+ + Riboflavin <-> Reduced riboflavin + NAD  (cytosol)
   Genes: psil:PMA3_18105

43. Myristicoyl-CoA desaturase (n-C14:0CoA -> n-C14:1CoA) (rxn09460_c)
   NADPH + O2 + 2 H+ + Myristoyl-CoA <-> Tetradecenoyl-CoA + 2 H2O + NADP  (cytosol)

44. fatty acid oxidation (double bonds on even num. carbon), peroxisomal (rxn09472_c)
   6 H2O + 6 NAD + NADPH + 6 O2 + 6 CoA + Tetradecenoyl-CoA <-> 6 NADH + NADP + 7 Acetyl-CoA + 6 H2O2 + 6 H+  (cytosol)

45. Fatty acid oxidation (octadecenoate) (rxn10643_c)
   octadecenoate + 8 H2O + ATP + 8 NAD + 9 CoA + 7 FAD <-> 8 NADH + PPi + AMP + 9 Acetyl-CoA + 9 H+ + 7 FADH2  (cytosol)

46. Fatty acid oxidation (double bond on even num. carbon), peroxisomal (rxn09470_c)
   Hexadecenoyl-CoA + 7 H2O + 7 NAD + NADPH + 7 O2 + 7 CoA <-> 7 NADH + NADP + 8 Acetyl-CoA + 7 H2O2 + 7 H+  (cytosol)

47. Fatty acid oxidation (double bond on even num. carbon), peroxisomal (rxn09468_c)
   8 H2O + 8 NAD + NADPH + 8 O2 + 8 CoA + Octadecenoyl-CoA <-> 8 NADH + NADP + 9 Acetyl-CoA + 8 H2O2 + 8 H+  (cytosol)

48. Cofactor Pool (cofactor_rxn)
   0.005 BIOT + 0.005 PAN + 0.005 Pyridoxol + 0.005 Folate + 0.005 Nicotinamide + 0.005 ABEE + 0.005 Riboflavin + 0.005 Thiamin + 0.005 Co2+ + 0.005 Mn2+ + 0.005 Mg + 0.005 Na+ + 0.005 Ca2+ + 0.005 Fe2+ + 0.005 K+ + 0.005 Cl- + 0.005 Acetyl-CoA + 0.0005 CoA + 0.0005 FAD + 0.005 NAD + 0.005 NADH + 0.005 NADP + 0.005 NADPH + 0.005 ATP + 0.005 ADP + 0.5 Phosphate + 0.005 PPi + 0.005 GTP + 0.005 GDP -> Cofactor Pool  (cytosol)

49. stearoyl-CoA desaturase (n-C18:0CoA -> n-C18:1CoA) (rxn09458_c)
   strcoa + NADPH + O2 + 2 H+ <-> Octadecenoyl-CoA + 2 H2O + NADP  (cytosol)

50. fatty-acid--CoA ligase (octadecenoate) (rxn09448_c)
   ATP + CoA + octadecenoate <-> PPi + AMP + Octadecenoyl-CoA  (cytosol)

51. DNA replication (dna_rxn)
   dATP + 0.5 dCTP + TTP + 0.5 dGTP + 4 ATP + H2O -> DNA replication + 4 ADP + 4 Phosphate + PPi  (cytosol)

52. diacylglycerol kinase (n-C16:0) (rxn34879_c), EC 2.7.1.107
   1,2-Diacyl-sn-glycerol dihexadecanoyl + ATP <-> 1,2-dihexadecanoyl-sn-glycerol 3-phosphate + ADP  (cytosol)

53. palmitoyl-1-acylglycerol-3-phosphate O-acyltransferase (rxn10211_c), EC 2.3.1.51
   1-hexadecanoyl-sn-glycerol 3-phosphate + Palmitoyl-CoA <-> CoA + 1,2-dihexadecanoyl-sn-glycerol 3-phosphate  (cytosol)

54. CDP-Diacylglycerol pyrophostatase (n-C16:0) (rxn08202_c), EC 3.6.1.26
   CDP-1,2-dihexadecanoylglycerol + H2O <-> CMP + H+ + 1,2-dihexadecanoyl-sn-glycerol 3-phosphate  (cytosol)

55. Sodium Pump (rxn18910_c), EC 3.6.3.9, 7.2.2.l
   2 K+ [extracellular] + 3 Na+ [extracellular] + H2O [extracellular] + ATP [cytosol] <-> 2 K+ [cytosol] + 3 Na+ [cytosol] + ADP [cytosol] + Phosphate [cytosol] + H+ [cytosol]

56. Phosphatidylglycerol synthase (n-C16:0) (rxn09111_c), EC 2.7.8.5
   CDP-1,2-dihexadecanoylglycerol + Glycerol-3-phosphate <-> CMP + Phosphatidylglycerophosphate dihexadecanoyl  (cytosol)

57. Lipid composition (lipid_rxn)
   0.005 Phosphatidylglycerophosphate ditetradecanoyl + 0.005 Phosphatidylglycerophosphate dihexadecanoyl + 0.005 Phosphatidylglycerol dioctadecanoyl + 0.005 Diglucosyl-1,2 dipalmitoylglycerol + 0.005 Diglucosyl-1,2 dimyristoylglycerol + 0.005 Monoglucosyl-1,2 dipalmitoylglycerol + 0.005 Monoglucosyl-1,2 dimyristoylglycerol -> Lipid  (cytosol)

58. myristoyl-glycerol-3-phosphate O-acyltransferase (rxn10203_c), EC 2.3.1.15
   Glycerol-3-phosphate + Myristoyl-CoA <-> CoA + 1-tetradecanoyl-sn-glycerol 3-phosphate  (cytosol)

59. myristoyl-1-acylglycerol-3-phosphate O-acyltransferase (rxn10212_c), EC 2.3.1.51
   1-tetradecanoyl-sn-glycerol 3-phosphate + H+ + Myristoyl-CoA <-> 1,2-ditetradecanoyl-sn-glycerol 3-phosphate + CoA  (cytosol)

60. CDP-Diacylglycerol pyrophostatase (n-C14:0) (rxn08200_c), EC 3.6.1.26
   CDP-1,2-ditetradecanoylglycerol + H2O <-> CMP + H+ + 1,2-ditetradecanoyl-sn-glycerol 3-phosphate  (cytosol)

61. diacylglycerol kinase (n-C14:0) (rxn08295_c), EC 2.7.1.107
   ATP + 1,2-Diacyl-sn-glycerol ditetradecanoyl <-> ADP + 1,2-ditetradecanoyl-sn-glycerol 3-phosphate  (cytosol)

62. rxn40643_c, EC 1.14.14.47
   3 Reduced-flavodoxins + 4 O2 + 2 L-Arginine + 4 H+ <-> 2 NO + 3 Oxidized-flavodoxins + 4 H2O + 2 Citrulline  (cytosol)

63. stearoyl-1-acylglycerol-3-phosphate O-acyltransferase (rxn10213_c), EC 2.3.1.51
   H+ + strcoa + 1-octadecanoyl-sn-glycerol 3-phosphate <-> CoA + 1,2-dioctadecanoyl-sn-glycerol 3-phosphate  (cytosol)

64. cardiolipin hydrolase (periplasm, n-C18:0) (rxn08224_c)
   cardiolipin tetraoctadecanoyl + H2O <-> 1,2-dioctadecanoyl-sn-glycerol 3-phosphate + Phosphatidylglycerol dioctadecanoyl  (cytosol)

65. cardiolipin synthase (periplasmic, n-C18:0) (rxn08231_c)
   2 Phosphatidylglycerol dioctadecanoyl <-> Glycerol + cardiolipin tetraoctadecanoyl  (cytosol)

66. Aldehyde Dehydrogenase [Nad(P)+] (rxn36392_c), EC 1.2.1.5
   2-methylpropionaldehyde + H2O + NADP <-> NADPH + 2 H+ + Butyrate  (cytosol)

67. RNA transcription (rna_rxn)
   0.5 CTP + 0.5 UTP + 2 ATP + 0.5 GTP + H2O -> RNA transcription + 2 ADP + 2 Phosphate + PPi  (cytosol)

68. myristoyl-UDP-glucosyltransferase (monoglucosyl) (rxn10281_c)
   1,2-Diacyl-sn-glycerol ditetradecanoyl + UDP-glucose <-> UDP + Monoglucosyl-1,2 dimyristoylglycerol  (cytosol)

69. myristoyl-UDP-glucosyltransferase (diglucosyl) (rxn10272_c)
   UDP-glucose + Monoglucosyl-1,2 dimyristoylglycerol <-> UDP + Diglucosyl-1,2 dimyristoylglycerol  (cytosol)

70. RXN-10033 (rxn20819_c)
   NH3 + H+ + 5-Dehydroquinate -> 4 H2O + ABEE  (cytosol)

71. 2-Methylpropanoyl-CoA CoA-carbonylmutase (rxn00877_c), EC 5.4.99.13
   Isobutyryl-CoA <-> Butyryl-CoA  (cytosol)

72. NCAIR synthetase and NCAIR mutase (rxn05229_c)
   ATP + H2CO3 + AIR -> ADP + Phosphate + H+ + 5'-Phosphoribosyl-4-carboxy-5-aminoimidazole  (cytosol)

73. palmitoyl-UDP-glucosyltransferase (monoglucosyl) (rxn10280_c)
   UDP-glucose + 1,2-Diacyl-sn-glycerol dihexadecanoyl <-> UDP + Monoglucosyl-1,2 dipalmitoylglycerol  (cytosol)

74. palmitoyl-UDP-glucosyltransferase (diglucosyl) (rxn10271_c)
   UDP-glucose + Monoglucosyl-1,2 dipalmitoylglycerol <-> UDP + Diglucosyl-1,2 dipalmitoylglycerol  (cytosol)

75. Glycerol-3-Phosphate: Acyl-Coa Acyltransferase (16:0) (rxn10202_c), EC 2.3.1.15
   H+ + Glycerol-3-phosphate + Palmitoyl-CoA <-> CoA + 1-hexadecanoyl-sn-glycerol 3-phosphate  (cytosol)

76. Palmitoyl-CoA desaturase (n-C16:0CoA -> n-C16:1CoA) (rxn09459_c)
   NADPH + O2 + 2 H+ + Palmitoyl-CoA <-> 2 H2O + NADP + Hexadecenoyl-CoA  (cytosol)

77. Phosphatidylglycerol synthase (n-C14:0) (rxn09109_c), EC 2.7.8.5
   Glycerol-3-phosphate + CDP-1,2-ditetradecanoylglycerol <-> CMP + Phosphatidylglycerophosphate ditetradecanoyl  (cytosol)

78. Lumped Isoleucine Synthesis (rxn33937_c), EC 1.1.1.86, 4.2.1.9
   NADPH + H+ + 2-Aceto-2-hydroxybutanoate <-> H2O + NADP + 3MOP  (cytosol)

79. rxn41598_c, EC 1.18.6.2
   40 H2O + 40 ATP + N2 + 12 Reduced-ferredoxins <-> 40 ADP + 40 Phosphate + 2 NH3 + 26 H+ + 3 H2 + 12 Oxidized-ferredoxins  (cytosol)

Genes: tjr:TherJR_1765, drm:Dred_1554, arb:A9P82_06070, msj:MSSAC_2753, des:DSOUD_1479, xop:PXO_04446, gfo:GFO_2283, pgi:PG_0347, tcb:TCARB_0883, pgi:PG_1954, dtr:RSDT_0942, cvi:CV_0290, dwd:DSCW_49790, sse:Ssed_3767, gbr:Gbro_1906, lagg:B0E33_10030, vei:Veis_0353, asm:MOUSESFB_0218, roc:HF520_02550, sde:Sde_2670, btf:YBT020_26085, asb:RATSFB_0177, afla:FHG64_01435, pgt:PGTDC60_0316, cno:NT01CX_2157, eho:A9798_14935, bcoa:BF29_895, pgi:PG_1048, bbrj:B7017_1781, pgi:PG_0429, pgt:PGTDC60_0081, pgn:PGN_1753, pgi:PG_1813, pgi:PG_1809, pgt:PGTDC60_1550, pbf:CFX0092_A0464, mtt:Ftrac_1978, hyh:D3Y59_02700, pgi:PG_1683, bju:BJ6T_83700, nde:NIDE0411, asz:ASN_3690, cad:Curi_c25190, noa:BKM31_10935, psuw:WQ53_08570, pbor:BSF38_00473, alus:STSP2_02529, pgi:PG_0665, pgn:PGN_1045, pgi:PG_2067, rhj:HZY79_12550, dat:HRM2_10850, pgn:PGN_1187, mana:MAMMFC1_02625, pgi:PG_0500, psf:PSE_3210, lhk:LHK_00957, pgi:PG_0558, pgi:PG_2187, rva:Rvan_3095, pgi:PG_1896, pgi:PG_0268, pfla:Pflav_073950, hhy:Halhy_4875, hmc:HYPMC_1765, this:HZT40_01845, pgi:PG_0504, pgn:PGN_0534, pgi:PG_1143, pgi:PG_0085, pgi:PG_0802, sta:STHERM_c19760, psil:PMA3_18105